A KEGG organism pathway
Organism: Listeria monocytogenes 08-5578 (serotype 1/2a) (Prokaryotes > Bacteria > Bacilli > Listeria)
The steps and any description are KEGG's general ones. This genome's genes are matched to them by orthology.

Genes:
  LM5578_1475: hypothetical protein [K01934; EC 6.3.3.2]
  LM5578_2075: hypothetical protein [K00287; EC 1.5.1.3]
  glyA (LM5578_2734): serine hydroxymethyltransferase [K00600; EC 2.1.2.1]
  thyA (LM5578_2076): thymidylate synthase [K00560; EC 2.1.1.45]

The pathway described above: Folate transport and metabolism - Listeria monocytogenes 08-5578 (serotype 1/2a)
KEGG pathway lmn04981
Class: Organismal Systems > Digestive system
